37326.9 (emmamglass/ProbioticsAndWomensHealth): phytyl diphosphate biosynthesis
Organism: Nocardia brasiliensis
3 reactions and 1 gene.
The model file names no subsystems; reactions are grouped by the subsystem or pathway that their identifiers have in BiGG, VMH, KEGG or MetaCyc, so a group may be only a fragment of its pathway.
The model names genes by KEGG entries, such as met:M446_3712. These are probably homologs, not this organism's own genes.

reaction | equation | compartment | EC | gene rule | PMID
RXN-7658 | NADPH + H+ + Geranylgeranyl diphosphate ⇌ Dihydrogeranylgeranyl diphosphate + NADP | cytosol | 1.3.1.- | met:M446_3712 | -
RXN-7659 | NADPH + H+ + Dihydrogeranylgeranyl diphosphate ⇌ NADP + Tetrahydrogeranylgeranyl diphosphate | cytosol | 1.3.1.- | met:M446_3712 | -
RXN-7660 | Tetrahydrogeranylgeranyl diphosphate + NADPH + H+ ⇌ NADP + Phytyl diphosphate | cytosol | 1.3.1.- | met:M446_3712 | -